One subsystem of Lreu_TMW1_656 (Lactobacillus_reuteri_MM41A_GEM), a genome-scale metabolic model of Limosilactobacillus reuteri: 107 reactions and 207 genes.
The model file names no subsystems; reactions are grouped by the subsystem or pathway that their identifiers have in BiGG, VMH, KEGG or MetaCyc, so a group may be only a fragment of its pathway.

reaction | equation | compartment | EC | gene rule | PMID
2 hydroxy 3 methylbutanoate transport | 2 hydroxy 3 methyl butanoate [cytosol] + H+ [cytosol] => 2 hydroxy 3 methyl butanoate [extracellular space] + H+ [extracellular space] | several | - | - | -
2 hydroxy 3 methylpentanoate transport | 2 hydroxy 3 methyl pentanoate [cytosol] + H+ [cytosol] => 2 hydroxy 3 methyl pentanoate [extracellular space] + H+ [extracellular space] | several | - | - | -
L 2 hydroxycaproate transport | L 2 hydroxyisocaproate [cytosol] + H+ [cytosol] <=> L 2 hydroxyisocaproate [extracellular space] + H+ [extracellular space] | several | - | - | -
3 methylbutanal transport | 3 methylbutanal [cytosol] <=> 3 methylbutanal [extracellular space] | several | - | - | -
3 methylbutanoic acid transport H symport | 3 methylbutanoic acid [cytosol] + H+ [cytosol] <=> 3 methylbutanoic acid [extracellular space] + H+ [extracellular space] | several | - | - | -
N acetylgalactosamine PTS | N Acetyl D galactosamine [extracellular space] + Phosphoenolpyruvate [cytosol] => N Acetyl D galactosamine 6 phosphate C8H16NO9P [cytosol] + Pyruvate [cytosol] | several | - | lp_2647_missing and lp_2648_missing and lp_2649_missing and lp_2650_missing and HQ33_RS05355 and HQ33_RS01405 | -
N-Acetyl-D-glucosamine transport via PEP:Pyr PTS | N-Acetyl-D-glucosamine [extracellular space] + Phosphoenolpyruvate [cytosol] => N-Acetyl-D-glucosamine 6-phosphate [cytosol] + Pyruvate [cytosol] | several | - | (lp_2531_missing and HQ33_RS05355 and HQ33_RS01405) or (lp_2969_missing and HQ33_RS05355 and HQ33_RS01405) | -
R acetoin diffusion | R Acetoin [extracellular space] <=> R Acetoin [cytosol] | several | - | - | -
2 Aminoethyl phosphonate AEP transport via ABC system | 2 Aminoethyl phosphonate [extracellular space] + ATP [cytosol] + H2O [cytosol] => 2 Aminoethyl phosphonate [cytosol] + ADP [cytosol] + H+ [cytosol] + Phosphate [cytosol] | several | - | (LLMG_RS01620_missing and LLMG_RS01625_missing and LLMG_RS01635_missing) or (LLMG_RS01620_missing and LLMG_RS01625_missing and LLMG_RS01630_missing) | -
L asparagine reversible transport via proton symport | L-Asparagine [extracellular space] + H+ [extracellular space] => L-Asparagine [cytosol] + H+ [cytosol] | several | - | - | -
L aspartate reversible transport via proton symport | L-Aspartate [extracellular space] + H+ [extracellular space] => L-Aspartate [cytosol] + H+ [cytosol] | several | - | - | -
ATP synthase three protons for one ATP | ADP [cytosol] + 3 H+ [extracellular space] + Phosphate [cytosol] <=> ATP [cytosol] + H2O [cytosol] + 2 H+ [cytosol] | several | - | (HQ33_RS01425 and LLMG_RS09750_missing and HQ33_RS01450 and LLMG_RS09730_missing and HQ33_RS01455 and HQ33_RS01445 and LLMG_RS09755_missing and LLMG_RS09765_missing) or (lp_2363_missing and HQ33_RS01455 and HQ33_RS01450 and HQ33_RS01445 and HQ33_RS01440 and lp_2368_missing and lp_2369_missing and HQ33_RS01425) or HQ33_RS01460 or HQ33_RS01445 or HQ33_RS01440 or HQ33_RS01435 or LAR_RS02470_missing or HQ33_RS01425 or HQ33_RS01450 or HQ33_RS01455 | -
R R  butanediol transport | (R,R)-2,3-Butanediol [cytosol] <=> R R 2 3 Butanediol [extracellular space] | several | - | - | -
Benzaldehyde transport | Benzaldehyde [cytosol] <=> Benzaldehyde [extracellular space] | several | - | - | -
Methanethiol diffusion | Methanethiol [extracellular space] <=> Methanethiol [cytosol] | several | - | - | -
Choline transport via ABC system | ATP [cytosol] + Choline [extracellular space] + H2O [cytosol] => ADP [cytosol] + Choline [cytosol] + H+ [cytosol] + Phosphate [cytosol] | several | - | (lp_0367_missing and lp_0368_missing) or (HQ33_RS08955 and HQ33_RS08950 and lp_1609_missing and lp_1610_missing) or HQ33_RS08960 or HQ33_RS08955 or HQ33_RS08950 | -
choline transport in/out via proton symport | Choline [extracellular space] + H+ [extracellular space] <=> Choline [cytosol] + H+ [cytosol] | several | - | HQ33_RS08945 | -
Citrate transport out via proton antiport | Citrate [cytosol] + H+ [extracellular space] => Citrate [extracellular space] + H+ [cytosol] | several | - | - | - Closed in the default model.
cobalt transport in/out via permease (no H+) | Co2+ [cytosol] <=> Co2+ [extracellular space] | several | - | HQ33_RS07600 | -
D-cysteine transport via ABC system | ATP [cytosol] + D-Cysteine [extracellular space] + H2O [cytosol] => ADP [cytosol] + D-Cysteine [cytosol] + H+ [cytosol] + Phosphate [cytosol] | several | - | HQ33_RS00460 and HQ33_RS00465 and HQ33_RS00455 | -
L-cysteine transport via ABC system | ATP [cytosol] + L-Cysteine [extracellular space] + H2O [cytosol] => ADP [cytosol] + L-Cysteine [cytosol] + H+ [cytosol] + Phosphate [cytosol] | several | 3.6.3.21 | HQ33_RS00460 and HQ33_RS00465 and HQ33_RS00455 | -
MoaDcysteine sulfur transferase | MPT synthase small subunit MoaD [default] + ATP [cytosol] + L-Cysteine [cytosol] + H2O [cytosol] => MPT synthase sulfurylated small subunit MoaD SH [default] + AMP [cytosol] + Diphosphate [cytosol] + L-Serine [cytosol] | several | - | (lp_1479_missing and HQ33_RS02090 and HQ33_RS01595 and HQ33_RS01590) or (HQ33_RS02390 and HQ33_RS02385 and lp_1479_missing and HQ33_RS02090) or HQ33_RS01590 or HQ33_RS02385 or HQ33_RS00070 or HQ33_RS01595 | -
L serine reversible transport via proton symport | H+ [extracellular space] + L-Serine [extracellular space] <=> H+ [cytosol] + L-Serine [cytosol] | several | - | - | -
L-serine transport out via proton antiport | H+ [extracellular space] + L-Serine [cytosol] => H+ [cytosol] + L-Serine [extracellular space] | several | - | HQ33_RS06255 or HQ33_RS06375 or HQ33_RS06250 | -
D-alanine transport via proton symport | D-Alanine [extracellular space] + H+ [extracellular space] <=> D-Alanine [cytosol] + H+ [cytosol] | several | - | HQ33_RS05155 or LLMG_RS01930_missing | -
D alanine D lactate ligase reversible | D-Alanine [cytosol] + ATP [cytosol] + D-Lactate [cytosol] <=> ADP [cytosol] + D Alanyl D lactate [default] + Phosphate [cytosol] | several | - | HQ33_RS01495 | -
D Alanine ribitol teichoic acid ligase | teichoic acid containing ribitol P [default] + 25 D-Alanine [cytosol] + 25 ATP [cytosol] => ribitol teichoic acid n25 with D Ala substitutions [default] + 25 ADP [cytosol] + 25 Phosphate [cytosol] | several | - | (HQ33_RS09275 and HQ33_RS09270 and lp_2017_missing and HQ33_RS09260) or (HQ33_RS09275 and HQ33_RS09270 and lp_1406_missing and HQ33_RS09260) | -
Dihydroxyacetone transport via facilitated diffusion | Dihydroxyacetone [default] <=> Dihydroxyacetone [cytosol] | several | - | HQ33_RS07175 | -
Diacetyl diffusion | Diacetyl [cytosol] <=> Diacetyl [extracellular space] | several | - | - | -
deoxyribose transport in via proton symporter | Deoxyribose [default] + H+ [extracellular space] => Deoxyribose [cytosol] + H+ [cytosol] | several | - | HQ33_RS01050 | -
D-serine transport via proton symport | H+ [extracellular space] + D-Serine [extracellular space] <=> H+ [cytosol] + D-Serine [cytosol] | several | - | HQ33_RS05155 or LLMG_RS01930_missing | -
Iron (II) transport via ABC system | ATP [cytosol] + Fe2+ [extracellular space] + H2O [cytosol] => ADP [cytosol] + Fe2+ [cytosol] + H+ [cytosol] + Phosphate [cytosol] | several | - | HQ33_RS00050 | -
Iron (III) transport via ABC system | ATP [cytosol] + Iron (Fe3+) [extracellular space] + H2O [cytosol] => ADP [cytosol] + Iron (Fe3+) [cytosol] + H+ [cytosol] + Phosphate [cytosol] | several | 3.6.3.30 | HQ33_RS02165 and LLMG_RS01785_missing and LLMG_RS01790_missing and LLMG_RS01800_missing | -
Folate transport via proton simport | Folate [extracellular space] + H+ [extracellular space] <=> Folate [cytosol] + H+ [cytosol] | several | - | - | -
Formate transport in via proton symport | Formate [extracellular space] + H+ [extracellular space] <=> Formate [cytosol] + H+ [cytosol] | several | - | - | -
Galactitol transport via PEP:Pyr PTS | Galactitol [extracellular space] + Phosphoenolpyruvate [cytosol] => Galactitol 1-phosphate [cytosol] + Pyruvate [cytosol] | several | - | ((lp_3599_missing and lp_3600_missing and lp_3601_missing) or (HQ33_RS07075 and lp_3547_missing and lp_3548_missing)) and HQ33_RS05355 and HQ33_RS01405 | -
D galactose transport in via proton symport | D-Galactose [extracellular space] + H+ [extracellular space] => D-Galactose [cytosol] + H+ [cytosol] | several | - | HQ33_RS04345 or HQ33_RS07255 | -
D gluconate transport via proton symport | D Gluconate [extracellular space] + H+ [extracellular space] <=> D Gluconate [cytosol] + H+ [cytosol] | several | - | HQ33_RS03310 or LAR_RS03390_missing | -
D-glucose transport via PEP:Pyr PTS | D-Glucose [extracellular space] + Phosphoenolpyruvate [cytosol] => D-Glucose 6-phosphate [cytosol] + Pyruvate [cytosol] | several | - | (HQ33_RS05355 and (LLMG_RS03765_missing or LLMG_RS03760_missing or LLMG_RS03755_missing) and HQ33_RS01405) or (lp_2531_missing and HQ33_RS05355 and HQ33_RS01405) or (lp_3520_missing and lp_3522_missing and HQ33_RS05355 and HQ33_RS01405) | -
D-glucose transport in via proton symport | D-Glucose [extracellular space] + H+ [extracellular space] => D-Glucose [cytosol] + H+ [cytosol] | several | - | HQ33_RS01050 or HQ33_RS08250 or HQ33_RS01200 | -
L-glutamine transport via ABC system | ATP [cytosol] + L-Glutamine [extracellular space] + H2O [cytosol] => ADP [cytosol] + L-Glutamine [cytosol] + H+ [cytosol] + Phosphate [cytosol] | several | 3.6.3.21 | (HQ33_RS08550 and HQ33_RS08555) or (HQ33_RS01665 and HQ33_RS01660 and HQ33_RS01655) or (HQ33_RS02965 and lp_2111_missing) or (HQ33_RS06290 and HQ33_RS06295 and HQ33_RS06300 and HQ33_RS06305) | -
Glucose lipoteichoic acid ligase | 0.01 Lipoteichoic acid n16 Lactis specific [cytosol] + 25 UDPglucose [cytosol] => 0.01 Lipoteichoic acid n25 with glucose residues LRE specific [default] + 25 H+ [cytosol] + 25 UDP [cytosol] | several | - | lp_2498_missing or HQ33_RS08475 or HQ33_RS08470 or lp_1312_missing or lp_1311_missing or lp_1299_missing | -
L-glutamate transport via ABC system | ATP [cytosol] + L-Glutamate [extracellular space] + H2O [cytosol] => ADP [cytosol] + L-Glutamate [cytosol] + H+ [cytosol] + Phosphate [cytosol] | several | 3.6.3.21 | LLMG_RS09920_missing and LLMG_RS09915_missing | -
L glutamate transport in via proton symport | L-Glutamate [extracellular space] + H+ [extracellular space] => L-Glutamate [cytosol] + H+ [cytosol] | several | - | HQ33_RS07270 | -
Glycine betaine transport via ABC system | ATP [cytosol] + Glycine betaine [extracellular space] + H2O [cytosol] => ADP [cytosol] + Glycine betaine [cytosol] + H+ [cytosol] + Phosphate [cytosol] | several | - | (HQ33_RS08950 and HQ33_RS08955) or (LLMG_RS05325_missing and LLMG_RS05330_missing) or (lp_0367_missing and lp_0368_missing) or (HQ33_RS08955 and HQ33_RS08950 and lp_1609_missing and lp_1610_missing) or HQ33_RS08960 or HQ33_RS08955 or HQ33_RS08950 | -
betaine (glycine betaine) transport in/out via proton symport | Glycine betaine [extracellular space] + H+ [extracellular space] <=> Glycine betaine [cytosol] + H+ [cytosol] | several | - | HQ33_RS08945 | -
Glycerol-3-phosphate : phosphate antiporter | Glycerol 3-phosphate [extracellular space] + Phosphate [cytosol] => Glycerol 3-phosphate [cytosol] + Phosphate [extracellular space] | several | - | LLMG_RS02750_missing | -
Glucose ribitol teichoic acid ligase | teichoic acid containing ribitol P [default] + 25 UDPglucose [cytosol] => ribitol teichoic acid n25 with glucose substitutions [default] + 25 H+ [cytosol] + 25 UDP [cytosol] | several | - | lp_1372_missing or HQ33_RS05580 or lp_2989_missing | -
H2s transport (diffusion) | Hydrogen sulfide [cytosol] <=> Hydrogen sulfide [extracellular space] | several | - | - | -
L-histidine transport via ABC system | ATP [cytosol] + H2O [cytosol] + L-Histidine [extracellular space] => ADP [cytosol] + H+ [cytosol] + L-Histidine [cytosol] + Phosphate [cytosol] | several | 3.6.3.21 | HQ33_RS01655 or HQ33_RS01660 or HQ33_RS00880 | -
L histidine reversible transport via proton symport | H+ [extracellular space] + L-Histidine [extracellular space] => H+ [cytosol] + L-Histidine [cytosol] | several | - | - | -
Hydroxymethylpyrimidine ABC transporter | 4-Amino-5-hydroxymethyl-2-methylpyrimidine [extracellular space] + ATP [cytosol] + H2O [cytosol] => 4-Amino-5-hydroxymethyl-2-methylpyrimidine [cytosol] + ADP [cytosol] + H+ [cytosol] + Phosphate [cytosol] | several | - | HQ33_RS07025 and HQ33_RS07030 | -
L isoleucine reversible transport via proton symport | H+ [extracellular space] + L-Isoleucine [extracellular space] <=> H+ [cytosol] + L-Isoleucine [cytosol] | several | - | HQ33_RS08655 or lp_0399_missing or lp_2213_missing or HQ33_RS07465 or HQ33_RS07125 or HQ33_RS07465 or HQ33_RS08660 or HQ33_RS08655 | -
Inosine transport in via proton symport | H+ [extracellular space] + Inosine [extracellular space] <=> H+ [cytosol] + Inosine [cytosol] | several | - | - | -
potassium transport via ABC system | ATP [cytosol] + H2O [cytosol] + K+ [extracellular space] => ADP [cytosol] + H+ [cytosol] + K+ [cytosol] + Phosphate [cytosol] | several | 3.6.3.10, 3.6.3.12 | HQ33_RS06500 or HQ33_RS06495 | -
L-leucine transport in via proton symport | H+ [extracellular space] + L-Leucine [extracellular space] => H+ [cytosol] + L-Leucine [cytosol] | several | - | HQ33_RS07125 | -
L leucine reversible transport via proton symport | H+ [extracellular space] + L-Leucine [extracellular space] <=> H+ [cytosol] + L-Leucine [cytosol] | several | - | HQ33_RS08655 or lp_0399_missing or lp_2213_missing or HQ33_RS07465 or HQ33_RS07465 or HQ33_RS08660 or HQ33_RS08655 | -
Maltose transport via ABC system | ATP [cytosol] + H2O [cytosol] + Maltose [default] => ADP [cytosol] + H+ [cytosol] + Maltose [cytosol] + Phosphate [cytosol] | several | 3.6.3.19 | LLMG_RS03815_missing and LLMG_RS03810_missing and LLMG_RS03820_missing | -
L malate reversible transport via proton symport | H+ [extracellular space] + L-Malate [extracellular space] => H+ [cytosol] + L-Malate [cytosol] | several | - | LLMG_RS08245_missing | -
D-mannose transport via PEP:Pyr PTS | D-Mannose [extracellular space] + Phosphoenolpyruvate [cytosol] => D-Mannose 6-phosphate [cytosol] + Pyruvate [cytosol] | several | - | (HQ33_RS05355 and (LLMG_RS03765_missing or LLMG_RS03760_missing or LLMG_RS03755_missing) and HQ33_RS01405) or (((lp_0576_missing and lp_0577_missing and lp_0586_missing and lp_0587_missing) or (lp_0575_missing and lp_0576_missing and lp_0577_missing)) and HQ33_RS05355 and HQ33_RS01405) | -
D-methionine transport via ABC system | ATP [cytosol] + H2O [cytosol] + D-Methionine [extracellular space] => ADP [cytosol] + H+ [cytosol] + D-Methionine [cytosol] + Phosphate [cytosol] | several | - | (HQ33_RS08985 and HQ33_RS08980 and HQ33_RS08990) or (HQ33_RS08985 and HQ33_RS08980 and LLMG_RS01740_missing) or (HQ33_RS08985 and HQ33_RS08980 and LLMG_RS01730_missing) or (HQ33_RS08985 and HQ33_RS08980 and LLMG_RS01750_missing) | -
L-methionine transport via ABC system | ATP [cytosol] + H2O [cytosol] + L-Methionine [extracellular space] => ADP [cytosol] + H+ [cytosol] + L-Methionine [cytosol] + Phosphate [cytosol] | several | - | (HQ33_RS08985 and HQ33_RS08980 and LLMG_RS01730_missing) or (HQ33_RS08985 and HQ33_RS08980 and LLMG_RS01740_missing) or (HQ33_RS08985 and HQ33_RS08980 and HQ33_RS08990) or (HQ33_RS08985 and HQ33_RS08980 and LLMG_RS01750_missing) | -
Molybdopterin guanine dinucleotide synthase | GTP [cytosol] + H+ [cytosol] + Molybdenum cofactor [cytosol] => moldybdopterin guanine dinucleotide [default] + H2O [cytosol] + Diphosphate [cytosol] | several | - | HQ33_RS02110 and HQ33_RS02105 | -
magnesium transport in/out via permease (no H+) | Mg [cytosol] <=> Mg [extracellular space] | several | - | HQ33_RS07600 | -
Mannitol efflux via ABC system | ATP [cytosol] + H2O [cytosol] + D-Mannitol [cytosol] => ADP [cytosol] + H+ [cytosol] + D-Mannitol [extracellular space] + Phosphate [cytosol] | several | - | HQ33_RS07770 and HQ33_RS07775 | -
Mannitol transport via PEP:Pyr PTS | D-Mannitol [extracellular space] + Phosphoenolpyruvate [cytosol] => D-Mannitol 1-phosphate [cytosol] + Pyruvate [cytosol] | several | - | (HQ33_RS05355 and LLMG_RS00140_missing and LLMG_RS00150_missing and HQ33_RS01405) or (lp_0230_missing and lp_0232_missing and HQ33_RS05355 and HQ33_RS01405) or (HQ33_RS05355 and HQ33_RS01405) | -
manganese transport via ABC system | ATP [cytosol] + H2O [cytosol] + Mn2+ [extracellular space] => ADP [cytosol] + H+ [cytosol] + Mn2+ [cytosol] + Phosphate [cytosol] | several | 3.6.3.35 | HQ33_RS09130 and HQ33_RS09120 and LAR_RS01125_missing | -
manganese transport in/out via proton symport | H+ [extracellular space] + Mn2+ [extracellular space] <=> H+ [cytosol] + Mn2+ [cytosol] | several | - | HQ33_RS06485 or HQ33_RS07795 | -
ammonia transport via diffusion | Ammonia [default] <=> Ammonia [cytosol] | several | - | HQ33_RS05710 | -
phospho N acetylmuramoyl pentapeptide transferase meso 2 6 diaminopimelate | Undecaprenyl phosphate [cytosol] + UDP N acetylmuramoyl L alanyl D glutamyl meso 2 6 diaminopimeloyl D alanyl D lactate [default] => Undecaprenyl diphospho N acetylmuramoyl L alanyl D glutamyl meso 2 6 diaminopimeloyl D alanyl D lactate [default] + UMP [cytosol] | several | - | HQ33_RS02310 | -
UDP N acetylglucosamine N acetylmuramyl pentapeptide pyrophosphoryl undecaprenol N acetylglucosamine transferase | UDP-N-acetyl-D-glucosamine [cytosol] + Undecaprenyl diphospho N acetylmuramoyl L alanyl D glutamyl meso 2 6 diaminopimeloyl D alanyl D lactate [default] => H+ [cytosol] + Undecaprenyl diphospho N acetylmuramoyl N acetylglucosamine L alanyl D glutamyl meso 2 6 diaminopimeloyl D alanyl D lactate [default] + UDP [cytosol] | several | - | HQ33_RS02320 | -
peptidoglycan glycosyltransferase | Undecaprenyl diphospho N acetylmuramoyl N acetylglucosamine L alanyl D glutamyl meso 2 6 diaminopimeloyl D alanyl D lactate [default] => peptidoglycan with D lac as C terminal residue to form pentadepsipeptide [default] + Undecaprenyl diphosphate [cytosol] | several | - | (lp_1751_missing and lp_1413_missing and HQ33_RS02305) or (lp_1751_missing and lp_1413_missing and HQ33_RS04685) or LAR_RS06805_missing or LAR_RS04870_missing or HQ33_RS02305 | -
Phenylethylalcohol transport | Phenylethyl alcohol [cytosol] <=> Phenylethyl alcohol [extracellular space] | several | - | - | -
L phenylalanine reversible transport via proton symport | H+ [extracellular space] + L-Phenylalanine [extracellular space] <=> H+ [cytosol] + L-Phenylalanine [cytosol] | several | - | - | -
Phosphate transport via ABC system | ATP [cytosol] + H2O [cytosol] + Phosphate [extracellular space] => ADP [cytosol] + H+ [cytosol] + 2 Phosphate [cytosol] | several | 3.6.3.27 | (HQ33_RS06550 and LLMG_RS09500_missing and LLMG_RS09490_missing and HQ33_RS06535 and HQ33_RS06545 and LLMG_RS09515_missing) or (lp_0733_missing and HQ33_RS06550 and HQ33_RS06545 and lp_0748_missing and HQ33_RS06535 and lp_0750_missing and HQ33_RS06530) or HQ33_RS06550 or HQ33_RS06535 or HQ33_RS06530 or LAR_RS08365_missing or HQ33_RS06545 | -
Diphosphate transport in via ABC system | ATP [cytosol] + H2O [cytosol] + Diphosphate [extracellular space] => ADP [cytosol] + H+ [cytosol] + Phosphate [cytosol] + Diphosphate [cytosol] | several | - | HQ33_RS06550 and LLMG_RS09500_missing and LLMG_RS09490_missing and HQ33_RS06535 and HQ33_RS06545 and LLMG_RS09515_missing | -
1 3 propanediol dehydrogenase | Propane 1 3 diol [default] + NAD+ [cytosol] <=> 3_Hydroxypropanal [default] + H+ [cytosol] + NADH [cytosol] | several | - | HQ33_RS08245 | -
Putrescine transport via ABC system | ATP [cytosol] + H2O [cytosol] + Putrescine [extracellular space] => ADP [cytosol] + H+ [cytosol] + Phosphate [cytosol] + Putrescine [cytosol] | several | 3.6.3.31 | HQ33_RS06905 and HQ33_RS06915 and HQ33_RS06910 and HQ33_RS06900 | -
precursor Z synthase | GTP [cytosol] => Precursor Z in molybdenum cofactor biosynthesis [default] + Diphosphate [cytosol] | several | - | HQ33_RS05270 and HQ33_RS05260 and HQ33_RS02095 | -
Riboflavin transport in via proton symport | H+ [extracellular space] + Riboflavin [extracellular space] => H+ [cytosol] + Riboflavin [cytosol] | several | - | - | -
D-ribose transport via ABC system | ATP [cytosol] + H2O [cytosol] + D-Ribose [extracellular space] => ADP [cytosol] + H+ [cytosol] + Phosphate [cytosol] + D-Ribose [cytosol] | several | 3.6.3.17 | LLMG_RS04065_missing and LLMG_RS04060_missing and LLMG_RS04070_missing | -
L iditol 2 dehydrogenase | L_Iditol [default] + NAD+ [cytosol] <=> H+ [cytosol] + NADH [cytosol] + L_Sorbose [default] | several | - | HQ33_RS07790 | -
L sorbitol dehydrogenase L sorbose producing | NAD+ [cytosol] + L_Sorbitol [default] => H+ [cytosol] + NADH [cytosol] + L_Sorbose [default] | several | - | HQ33_RS07790 | -
Sucrose phosphorylase | Phosphate [cytosol] + Sucrose [default] => D-Fructose [cytosol] + D-Glucose 1-phosphate [cytosol] | several | - | HQ33_RS01250 | -
Fructose efflux via ABC system | ATP [cytosol] + D-Fructose [cytosol] + H2O [cytosol] => ADP [cytosol] + D-Fructose [extracellular space] + H+ [cytosol] + Phosphate [cytosol] | several | - | HQ33_RS01225 | -
D-fructose transport via PEP:Pyr PTS | D-Fructose [extracellular space] + Phosphoenolpyruvate [cytosol] => D-Fructose 1-phosphate [cytosol] + Pyruvate [cytosol] | several | - | (HQ33_RS05355 and LLMG_RS07900_missing and HQ33_RS01405) or (HQ33_RS05355 and (LLMG_RS03765_missing or LLMG_RS03760_missing or LLMG_RS03755_missing) and HQ33_RS01405) or (lp_2097_missing and HQ33_RS05355 and HQ33_RS01405) | -
Sulfate transport in via proton symport | H+ [extracellular space] + Sulfate [extracellular space] => H+ [cytosol] + Sulfate [cytosol] | several | - | LLMG_RS00350_missing | -
Spermidine transport via ABC system | ATP [cytosol] + H2O [cytosol] + Spermidine [extracellular space] => ADP [cytosol] + H+ [cytosol] + Phosphate [cytosol] + Spermidine [cytosol] | several | 3.6.3.31 | HQ33_RS06905 and HQ33_RS06915 and HQ33_RS06910 and HQ33_RS06900 | -
Sucrose transport via PEP:Pyr PTS | Phosphoenolpyruvate [cytosol] + Sucrose [extracellular space] => Pyruvate [cytosol] + Sucrose 6-phosphate [cytosol] | several | - | (HQ33_RS05355 and HQ33_RS01405) or (HQ33_RS05355 and LLMG_RS07195_missing and HQ33_RS01405) or ((lp_0185_missing or lp_3219_missing) and HQ33_RS05355 and HQ33_RS01405) or (lp_3520_missing and lp_3522_missing and HQ33_RS05355 and HQ33_RS01405) | -
Sulfate transporter via ABC | ATP [cytosol] + H2O [cytosol] + Sulfate [extracellular space] => ADP [cytosol] + H+ [cytosol] + Phosphate [cytosol] + Sulfate [cytosol] | several | - | HQ33_RS04945 | -
thymidine transport in via proton symport | H+ [extracellular space] + Thymidine [default] => H+ [cytosol] + Thymidine [cytosol] | several | - | HQ33_RS08565 | -
Thiamine transport via ABC system | ATP [cytosol] + H2O [cytosol] + Thiamin [extracellular space] => ADP [cytosol] + H+ [cytosol] + Phosphate [cytosol] + Thiamin [cytosol] | several | - | - | -
Trehalose transport via PEP:Pyr PTS | Phosphoenolpyruvate [cytosol] + Trehalose [extracellular space] => Pyruvate [cytosol] + Alpha,alpha'-Trehalose 6-phosphate [cytosol] | several | 2.7.1.69 | (HQ33_RS05355 and LLMG_RS02305_missing and HQ33_RS01405) or (lp_0264_missing and lp_0265_missing and HQ33_RS05355 and HQ33_RS01405) | -
L tryptophan reversible transport via proton symport | H+ [extracellular space] + L-Tryptophan [extracellular space] <=> H+ [cytosol] + L-Tryptophan [cytosol] | several | - | - | -
L-tyrosine transport in/out via proton symport | H+ [extracellular space] + L-Tyrosine [extracellular space] <=> H+ [cytosol] + L-Tyrosine [cytosol] | several | - | LAR_RS00865_missing or HQ33_RS07615 | -
Uracil transport in via proton symport | H+ [extracellular space] + Uracil [extracellular space] => H+ [cytosol] + Uracil [cytosol] | several | - | HQ33_RS01420 | -
L valine reversible transport via proton symport | H+ [extracellular space] + L-Valine [extracellular space] <=> H+ [cytosol] + L-Valine [cytosol] | several | - | HQ33_RS07465 or HQ33_RS08660 or HQ33_RS08655 | -
Xanthine transport in via proton symport | H+ [extracellular space] + Xanthine [extracellular space] => H+ [cytosol] + Xanthine [cytosol] | several | - | HQ33_RS07610 | -
Zinc transport via ABC system | ATP [cytosol] + H2O [cytosol] + Zinc [extracellular space] => ADP [cytosol] + H+ [cytosol] + Phosphate [cytosol] + Zinc [cytosol] | several | 3.6.3.5 | LLMG_RS12030_missing and LLMG_RS12025_missing and LLMG_RS12035_missing | -
Arginineornithine antiporter | L-Arginine [extracellular space] + L Ornithine [cytosol] <=> L-Arginine [cytosol] + L Ornithine [extracellular space] | several | - | LLMG_RS11565_missing or HQ33_RS05560 or HQ33_RS01355 or HQ33_RS06445 or HQ33_RS01350 or HQ33_RS07620 or HQ33_RS05560 | -
ornithine transport in via proton symport | H+ [extracellular space] + L Ornithine [extracellular space] => H+ [cytosol] + L Ornithine [cytosol] | several | - | HQ33_RS01355 | -
Copper transport via ABC system | ATP [cytosol] + Cu2+ [extracellular space] + H2O [cytosol] => ADP [cytosol] + Copper [cytosol] + H+ [cytosol] + Phosphate [cytosol] | several | 3.6.3.4 | HQ33_RS01285 and HQ33_RS01280 | -
Copper export via ATPase | ATP [cytosol] + Copper [cytosol] + H2O [cytosol] => ADP [cytosol] + Cu2+ [extracellular space] + H+ [cytosol] + Phosphate [cytosol] | several | 3.6.3.-, 3.6.3.4 | HQ33_RS05845 | -
L-proline transport via ABC system | ATP [cytosol] + H2O [cytosol] + L-Proline [extracellular space] => ADP [cytosol] + H+ [cytosol] + Phosphate [cytosol] + L-Proline [cytosol] | several | - | LLMG_RS05325_missing and LLMG_RS05330_missing | -
L proline transport out via proton antiport | H+ [extracellular space] + L-Proline [cytosol] => H+ [cytosol] + L-Proline [extracellular space] | several | - | - | -
L threonine reversible transport via proton symport | H+ [extracellular space] + L-Threonine [extracellular space] <=> H+ [cytosol] + L-Threonine [cytosol] | several | - | - | -
L-threonine transport out via proton antiport | H+ [extracellular space] + L-Threonine [cytosol] => H+ [cytosol] + L-Threonine [extracellular space] | several | - | HQ33_RS06255 or HQ33_RS06375 or HQ33_RS06250 | -

Genes: lp_2647_missing, lp_2648_missing, lp_2649_missing, lp_2650_missing, HQ33_RS05355, HQ33_RS01405, lp_2531_missing, lp_2969_missing, LLMG_RS01620_missing, LLMG_RS01625_missing, LLMG_RS01635_missing, LLMG_RS01630_missing, HQ33_RS01495, LLMG_RS11565_missing, HQ33_RS05560, HQ33_RS01355, HQ33_RS06445, HQ33_RS01350, HQ33_RS07620, HQ33_RS01425, LLMG_RS09750_missing, HQ33_RS01450, LLMG_RS09730_missing, HQ33_RS01455, HQ33_RS01445, LLMG_RS09755_missing, LLMG_RS09765_missing, lp_2363_missing, HQ33_RS01440, lp_2368_missing, lp_2369_missing, HQ33_RS01460, HQ33_RS01435, LAR_RS02470_missing, lp_0367_missing, lp_0368_missing, HQ33_RS08955, HQ33_RS08950, lp_1609_missing, lp_1610_missing, HQ33_RS08960, HQ33_RS08945, HQ33_RS07600, HQ33_RS00460, HQ33_RS00465, HQ33_RS00455, HQ33_RS01285, HQ33_RS01280, HQ33_RS05845, HQ33_RS05155, LLMG_RS01930_missing, HQ33_RS09275, HQ33_RS09270, lp_2017_missing, HQ33_RS09260, lp_1406_missing, HQ33_RS07175, HQ33_RS01050, HQ33_RS00050, HQ33_RS02165, LLMG_RS01785_missing, LLMG_RS01790_missing, LLMG_RS01800_missing, HQ33_RS01225, LLMG_RS07900_missing, LLMG_RS03765_missing, LLMG_RS03760_missing, LLMG_RS03755_missing, lp_2097_missing, lp_3599_missing, lp_3600_missing, lp_3601_missing, HQ33_RS07075, lp_3547_missing, lp_3548_missing, HQ33_RS04345, HQ33_RS07255, HQ33_RS03310, LAR_RS03390_missing, lp_3520_missing, lp_3522_missing, HQ33_RS08250, HQ33_RS01200, HQ33_RS08550, HQ33_RS08555, HQ33_RS01665, HQ33_RS01660, HQ33_RS01655, HQ33_RS02965, lp_2111_missing, HQ33_RS06290, HQ33_RS06295, HQ33_RS06300, HQ33_RS06305, lp_2498_missing, HQ33_RS08475, HQ33_RS08470, lp_1312_missing, lp_1311_missing, lp_1299_missing, LLMG_RS09920_missing, LLMG_RS09915_missing, HQ33_RS07270, LLMG_RS05325_missing, LLMG_RS05330_missing, LLMG_RS02750_missing, lp_1372_missing, HQ33_RS05580, lp_2989_missing, HQ33_RS00880, HQ33_RS07025, HQ33_RS07030, HQ33_RS08655, lp_0399_missing, lp_2213_missing, HQ33_RS07465, HQ33_RS07125, HQ33_RS08660, HQ33_RS06500, HQ33_RS06495, LLMG_RS03815_missing, LLMG_RS03810_missing, LLMG_RS03820_missing, LLMG_RS08245_missing, lp_0576_missing, lp_0577_missing, lp_0586_missing, lp_0587_missing, lp_0575_missing, HQ33_RS08985, HQ33_RS08980, HQ33_RS08990, LLMG_RS01740_missing, LLMG_RS01730_missing, LLMG_RS01750_missing, HQ33_RS02110, HQ33_RS02105, HQ33_RS07770, HQ33_RS07775, LLMG_RS00140_missing, LLMG_RS00150_missing, lp_0230_missing, lp_0232_missing, HQ33_RS09130, HQ33_RS09120, LAR_RS01125_missing, HQ33_RS06485, HQ33_RS07795, lp_1479_missing, HQ33_RS02090, HQ33_RS01595, HQ33_RS01590, HQ33_RS02390, HQ33_RS02385, HQ33_RS00070, HQ33_RS05710, HQ33_RS02310, lp_1751_missing, lp_1413_missing, HQ33_RS02305, HQ33_RS04685, LAR_RS06805_missing, LAR_RS04870_missing, HQ33_RS06550, LLMG_RS09500_missing, LLMG_RS09490_missing, HQ33_RS06535, HQ33_RS06545, LLMG_RS09515_missing, lp_0733_missing, lp_0748_missing, lp_0750_missing, HQ33_RS06530, LAR_RS08365_missing, HQ33_RS08245, HQ33_RS06905, HQ33_RS06915, HQ33_RS06910, HQ33_RS06900, HQ33_RS05270, HQ33_RS05260, HQ33_RS02095, LLMG_RS04065_missing, LLMG_RS04060_missing, LLMG_RS04070_missing, HQ33_RS07790, HQ33_RS01250, HQ33_RS06255, HQ33_RS06375, HQ33_RS06250, LLMG_RS00350_missing, LLMG_RS07195_missing, lp_0185_missing, lp_3219_missing, HQ33_RS04945, HQ33_RS08565, LLMG_RS02305_missing, lp_0264_missing, lp_0265_missing, LAR_RS00865_missing, HQ33_RS07615, HQ33_RS02320, HQ33_RS01420, HQ33_RS07610, LLMG_RS12030_missing, LLMG_RS12025_missing, LLMG_RS12035_missing

Subsystem: Transport